A KEGG organism pathway
Organism: Erwinia billingiae (Prokaryotes > Bacteria > Enterobacteria > Erwinia)
Genes are placed on KEGG's reference pathway by orthology. The organism may not use every step.

## Reaction sequence 1
1. Sulfate => Adenylyl sulfate. ATP + Sulfate <=> Diphosphate + Adenylyl sulfate (R00529, EC 2.7.7.4). Catalysed by sulfate adenylyltransferase subunit 1: cysN (EbC_35320); sulfate adenylyltransferase subunit 2: cysD (EbC_35330).
2. Adenylyl sulfate => 3'-Phosphoadenylyl sulfate. ATP + Adenylyl sulfate <=> ADP + 3'-Phosphoadenylyl sulfate (R00509, EC 2.7.1.25). Catalysed by adenylylsulfate kinase: cysC (EbC_35310).
3. 3'-Phosphoadenylyl sulfate => Sulfite. Thioredoxin + 3'-Phosphoadenylyl sulfate <=> Thioredoxin disulfide + Sulfite + Adenosine 3',5'-bisphosphate (R02021, EC 1.8.4.8). Catalysed by phosphoadenosine phosphosulfate reductase: cysH (EbC_35370).
4. Sulfite => Hydrogen sulfide. Hydrogen sulfide + 3 NADP+ + 3 H2O <=> Sulfite + 3 NADPH + 3 H+ (R00858, EC 1.8.1.2). Catalysed by sulfite reductase (NADPH) flavoprotein alpha-component: cysJ (EbC_35390), cysJ (EbC_40480); sulfite reductase (NADPH) hemoprotein beta-component: cysI (EbC_35380).

## Further reactions
Hydrogen sulfide => L-Cysteine. O-Acetyl-L-serine + Hydrogen sulfide <=> L-Cysteine + Acetate (R00897, EC 2.5.1.47). Catalysed by cysteine synthase: EbC_10180, EbC_20670, cysK (EbC_32730).

Name of this pathway: Sulfur cycle - Erwinia billingiae
KEGG pathway ebi01320
Class: Pathway map

## Modules complete in this genome
Cysteine biosynthesis, serine => cysteine (M00021)
Assimilatory sulfate reduction, sulfate => H2S (M00176)
